One subsystem of AGORA2 Enterococcus faecalis T8, a genome-scale metabolic model of Enterococcus faecalis T8, version 2.01: 18 reactions and 22 genes.

1. S-Adenosyl-L-methionine:zymosterol C-methyltransferase
   S-Adenosyl-L-methionine + zymosterol <=> S-Adenosyl-L-homocysteine + Fecosterol + H+  (cytosol)
   Genes: WP_002384508.1 or EFYG_RS08700

2. S-Adenosyl-L-methionine: Cycloartenol Methyltransferase
   S-Adenosyl-L-methionine + Cycloartenol <=> 24-Methylenecycloartanol + S-Adenosyl-L-homocysteine + H+  (cytosol)
   Genes: WP_002384508.1 or EFYG_RS08700

3. S-adenosyl-L-methionine:16-methoxy-2,3-dihydro-3-hydroxytabersonine N-methyltransferase
   16-Methoxy-2,3-dihydro-3-hydroxytabersonine + S-Adenosyl-L-methionine <=> S-Adenosyl-L-homocysteine + Deacetoxyvindoline + H+  (cytosol)
   Genes: EFYG_RS09885 or WP_002287874.1

4. S-Adenosyl-L-methionine:5,7,4-trihydroxyflavone 4-O-methyltransferase
   S-Adenosyl-L-methionine + Apigenin <=> Acacetin + S-Adenosyl-L-homocysteine + H+  (cytosol)
   Genes: WP_002389616.1 or EFYG_RS18635

5. Deoxylimonate A-ring-lactonohydrolase
   Deoxylimonate + H2O <=> Deoxylimononic acid D-ring-lactone + H+  (cytosol)
   Genes: EFYG_RS16005 or EFYG_RS18215 or WP_002384814.1

6. hydroxycinnamoyl-CoA:anthocyanidin 3,5-diglucoside 5-O-glucoside-6-O-hydroxycinnamoyltransferase
   Caffeoyl-CoA + Pelargonidin 3,5-di-beta-D-glucoside <=> CoA + H+ + Pelargonidin 3-glucoside 5-caffeoylglucoside  (cytosol)
   Genes: EFYG_RS18030

7. hydroxycinnamoyl-CoA:anthocyanidin 3,5-diglucoside 5-O-glucoside-6-O-hydroxycinnamoyltransferase
   Caffeoyl-CoA + Delphinidin 3,5-diglucoside <=> CoA + Delphinidin 3-glucoside 5-caffoyl-glucoside + H+  (cytosol)
   Genes: EFYG_RS18030

8. hydroxycinnamoyl-CoA:anthocyanidin 3,5-diglucoside 5-O-glucoside-6-O-hydroxycinnamoyltransferase
   4-coumaroyl-CoA(4-) + Pelargonidin 3,5-di-beta-D-glucoside <=> Pelargonidin 3-O-beta-D-glucoside 5-O-(6-coumaroyl-beta-D-glucoside) + CoA  (cytosol)
   Genes: EFYG_RS18030

9. hydroxycinnamoyl-CoA:anthocyanidin 3,5-diglucoside 5-O-glucoside-6-O-hydroxycinnamoyltransferase
   4-coumaroyl-CoA(4-) + Delphinidin 3,5-diglucoside <=> Delphinidin 3-O-beta-D-glucoside 5-O-(6-coumaroyl-beta-D-glucoside) + CoA  (cytosol)
   Genes: EFYG_RS18030

10. hydroxycinnamoyl-CoA:anthocyanidin 3,5-diglucoside 5-O-glucoside-6-O-hydroxycinnamoyltransferase
   Caffeoyl-CoA + Cyanin <=> Cyanidin 3-glucoside 5-caffeoylglucoside + CoA + H+  (cytosol)
   Genes: EFYG_RS18030

11. hydroxycinnamoyl-CoA:anthocyanidin 3,5-diglucoside 5-O-glucoside-6-O-hydroxycinnamoyltransferase
   4-coumaroyl-CoA(4-) + Cyanin <=> Cyanidin 3-O-beta-D-glucoside 5-O-(6-coumaroyl-beta-D-glucoside) + CoA  (cytosol)
   Genes: EFYG_RS18030

12. (R)-mandelate:NAD+ 2-oxidoreductase
   NAD+ + (R)-Mandelate <=> Benzoylformate + H+ + NADH  (cytosol)
   Genes: EFYG_RS07155 or WP_002377801.1

13. (R)-(+)-Citronellal:NAD+ Oxidoreductase
   H2O + NAD+ + (R)-(+)-Citronellal <=> Citronellate + 2 H+ + NADH  (cytosol)
   Genes: WP_002377801.1 or EFYG_RS07155

14. (S)-(-)-Citronellal:NAD+ Oxidoreductase
   H2O + NAD+ + (S)-3,7-Dimethyloct-6-enal <=> Citronellate + 2 H+ + NADH  (cytosol)
   Genes: WP_002377801.1 or EFYG_RS07155

15. thiomorpholine-3-carboxylate:NADP+ 5,6-oxidoreductase
   NADP+ + Thiomorpholine 3-carboxylate <=> 3,4-Dehydrothiomorpholine-3-carboxylate + H+ + NADPH  (cytosol)
   Genes: WP_002388041.1 or WP_002357432.1

16. thiomorpholine-3-carboxylate:NAD+ 5,6-oxidoreductase
   NAD+ + Thiomorpholine 3-carboxylate <=> 3,4-Dehydrothiomorpholine-3-carboxylate + H+ + NADH  (cytosol)
   Genes: WP_002388041.1 or WP_002357432.1

17. violaxanthin-neoxanthin isomerase (epoxide-opening)
   Violaxanthin <=> Neoxanthin  (cytosol)
   Genes: WP_002358330.1 or WP_002388317.1 or EFYG_RS18595 or WP_002359138.1 or WP_002362550.1 or EFYG_RS15635 or WP_002334632.1 or WP_002362834.1

18. violaxanthin-neoxanthin isomerase (epoxide-opening)
   9-cis-Neoxanthin <=> 9-cis-Violaxanthin  (cytosol)
   Genes: WP_002359138.1 or EFYG_RS18595 or WP_002388317.1 or WP_002358330.1 or WP_002362834.1 or WP_002334632.1 or WP_002362550.1 or EFYG_RS15635

Subsystem: Flavonoid, isoflavonoid, and polyphenol metabolism